One subsystem of 1196186.3 (emmamglass/PATHGENN), a genome-scale metabolic model of Listeria monocytogenes serotype 1/2a str. 08-7669: 31 reactions and 68 genes.
The model file names no subsystems; reactions are grouped by the subsystem or pathway that their identifiers have in BiGG, VMH, KEGG or MetaCyc, so a group may be only a fragment of its pathway.
Identifiers like fmo:C4N19_01680 are KEGG genes, often of other species, which seem to stand in for this genome's matching genes.

reaction | equation | compartment | EC | gene rule | PMID
ATP:alpha-D-glucose 6-phosphotransferase | ATP + ALPHA-D-GLUCOSE ⇌ ADP + 6-O-phosphonato-alpha-D-glucopyranose + H+ | cytosol | 2.7.1.1, 2.7.1.2 | fmo:C4N19_01680 or lmot:LMOSLCC2540_0038 or lmo:lmo1339 or myl:C3E77_01360 or gym:GYMC10_4090 or miu:ABE85_02535 or bce:BC0441 or cbe:Cbei_4565 or masw:AM586_23275 or aqt:FN924_15425 or bgl:bglu_1g08040 or lch:Lcho_3330 or rdp:RD2015_3675 | -
Protein-N(pai)-phosphohistidine:sugar N(pai)-phosphotransferase | Protein N-pros-phosphohistidine + ALPHA-D-GLUCOSE ⇌ Protein histidine + 6-O-phosphonato-alpha-D-glucopyranose | cytosol | 2.7.1.69 | lmn:LM5578_1099 | -
Protein-N(pai)-phosphohistidine:sugar N(pai)-phosphotransferase | Salicin + Protein N-pros-phosphohistidine ⇌ Salicin-6P + Protein histidine | cytosol | 2.7.1.69 | lmn:LM5578_1099 | -
Salicin 6-phosphate glucohydrolase | Salicin-6P + H2O ⇌ Saligenin + beta-D-Glucose 6-phosphate | cytosol | 3.2.1.86 | lmo:lmo0574 or lmn:LM5578_0305 or sof:NCTC11214_02786 or lmn:LM5578_0097 or lmn:LM5578_0998 or lmoe:BN418_0341 or lmn:LM5578_0316 or lmo:lmo0739 or lmn:LM5578_0357 or lmo:lmo0018 or lmn:LM5578_0087 or lmo:lmo0536 or lmn:LM5578_0549 | -
Glucokinase | beta-D-Glucose + ATP ⇌ beta-D-Glucose 6-phosphate + ADP + H+ | cytosol | 2.7.1.1, 2.7.1.2 | fmo:C4N19_01680 or lmot:LMOSLCC2540_0038 or lmo:lmo1339 or myl:C3E77_01360 or gym:GYMC10_4090 or miu:ABE85_02535 or bce:BC0441 or cbe:Cbei_4565 or masw:AM586_23275 or aqt:FN924_15425 or bgl:bglu_1g08040 or lch:Lcho_3330 or rdp:RD2015_3675 | -
Arbutin 6-phosphate glucohydrolase | Arbutin-6P + H2O ⇌ Quinol + beta-D-Glucose 6-phosphate | cytosol | 3.2.1.86 | lmo:lmo0574 or lmn:LM5578_0305 or sof:NCTC11214_02786 or lmn:LM5578_0097 or lmn:LM5578_0998 or lmoe:BN418_0341 or lmn:LM5578_0316 or lmo:lmo0739 or lmn:LM5578_0357 or lmo:lmo0018 or lmn:LM5578_0087 or lmo:lmo0536 or lmn:LM5578_0549 | -
Glucose-6-Phosphate Isomerase | D-glucose-6-phosphate ⇌ beta-D-Glucose 6-phosphate | cytosol | 5.1.3.15, 5.3.1.9 | erd:G7062_03030 or lmo:lmo2367 | -
Glucose-6-Phosphate Isomerase | beta-D-Glucose 6-phosphate ⇌ D-fructose-6-phosphate | cytosol | 5.3.1.9 | erd:G7062_03030 or lmo:lmo2367 | -
Protein-N(pai)-phosphohistidine:sugar N(pai)-phosphotransferase | Ursin + Protein N-pros-phosphohistidine ⇌ Arbutin-6P + Protein histidine | cytosol | 2.7.1.69 | lmn:LM5578_1099 | -
RXN-6182 | 6-O-phosphonato-alpha-D-glucopyranose ⇌ 6-O-phosphonato-beta-D-fructofuranose | cytosol | 5.3.1.9 | erd:G7062_03030 or lmo:lmo2367 | -
D-fructose 1,6-diphosphatase | H2O + 1,6-di-O-phosphonato-beta-D-fructofuranose ⇌ Phosphate + 6-O-phosphonato-beta-D-fructofuranose | cytosol | 3.1.3.11 | lmo:lmo0830 | -
6-phosphofructokinase | ATP + 6-O-phosphonato-beta-D-fructofuranose ⇌ ADP + H+ + 1,6-di-O-phosphonato-beta-D-fructofuranose | cytosol | 2.7.1.11 | lmo:lmo1571 | -
1,6-Diphosphofructose aldolase | 1,6-di-O-phosphonato-beta-D-fructofuranose ⇌ Glycerone-phosphate + Glyceraldehyde3-phosphate | cytosol | 4.1.2.13 | lmo:lmo2133 or lmo:lmo2134 or lmn:LM5578_0394 | -
Triosephosphate Isomerase | Glyceraldehyde3-phosphate ⇌ Glycerone-phosphate | cytosol | 5.3.1.1 | lmn:LM5578_2652 or lmn:LM5578_0381 | -
3-phosphoglyceraldehyde dehydrogenase | Glyceraldehyde3-phosphate + NAD + Phosphate ⇌ 1,3-Bisphospho-D-glycerate + NADH + H+ | cytosol | 1.2.1.12, 1.2.1.59 | xyk:GT347_12830 or lmn:LM5578_2654 | -
3-PGK | ATP + 3-Phosphoglycerate ⇌ ADP + 1,3-Bisphospho-D-glycerate | cytosol | 2.7.2.3 | lmo:lmo2458 or dsd:GD606_04755 | -
Enzyme N6-(Dihydrolipoyl)Lysine:Nad+ Oxidoreductase; Dihydrolipoyl Dehydrogenase | Dihydrolipoamide-E + NAD ⇌ Enzyme N6-(lipoyl)lysine + NADH + H+ | cytosol | 1.8.1.4 | lmn:LM5578_1511 or lmo:lmo1055 | -
2-Phospho-D-glycerate 2,3-phosphomutase | 3-Phosphoglycerate ⇌ 2-Phospho-D-glycerate | cytosol | 5.4.2.1, 5.4.2.11, 5.4.2.12 | lmn:LM5578_2408 or strs:SSAL8618_05235 or lmn:LM5578_2651 | -
14-3-2-protein | 2-Phospho-D-glycerate ⇌ Phosphoenolpyruvate + H2O | cytosol | 4.2.1.11 | lmo:lmo2455 | -
Gtp:Oxaloacetate Carboxy-Lyase (Adding Gtp;Phosphoenolpyruvate-Forming) | Oxaloacetate + GTP ⇌ CO2 + GDP + Phosphoenolpyruvate | cytosol | 4.1.1.32 | tbm:BK010_04020 | -
ATP:pyruvate 2-O-phosphotransferase | ADP + Phosphoenolpyruvate + H+ ⇌ ATP + Pyruvate | cytosol | 2.7.1.40 | lmo:lmo1570 | -
(S)-Lactate:NAD+ oxidoreductase | L-Lactate + NAD ⇌ NADH + Pyruvate + H+ | cytosol | 1.1.1.27 | tvu:AB849_006125 or lmo:lmo0210 or lmo:lmo1534 or lmn:LM5578_1814 | -
pyruvate dehydrogenase E1 component alpha subunit | Pyruvate + TPP + H+ → CO2 + 2-Hydroxyethyl-ThPP | cytosol | 1.2.4.1, 2.2.1.6, 4.1.1.1 | lmn:LM5578_2208 or lmo:lmo1053 or lmo:lmo1052 or lmn:LM5578_2185 or lmo:lmo1985 | -
2-(alpha-Hydroxyethyl)thiamine diphosphate:lipoamide | Lipoamide + 2-Hydroxyethyl-ThPP ⇌ TPP + S-Acetyldihydrolipoamide | cytosol | 1.2.4.1 | lmo:lmo1053 or lmo:lmo1052 | -
DIHYDLIPACETRANS-RXN | Acetyl-CoA + Dihydrolipoamide ⇌ S-Acetyldihydrolipoamide + CoA | cytosol | 2.3.1.12 | lmn:LM5578_1137 | -
pyruvate synthase | CoA + Pyruvate + 2 Oxidizedferredoxin ⇌ CO2 + Acetyl-CoA + H+ + 2 Reducedferredoxin | cytosol | 1.2.7.-, 1.2.7.1 | lmo:lmo0829 | -
ALCOHOL-DEHYDROG-RXN | Ethanol + NAD ⇌ NADH + H+ + Acetaldehyde | cytosol | 1.1.1.1, 1.1.1.71 | reh:H16_B1699 or btw:BF38_4662 or lmo:lmo1634 | -
Phosphoglucomutase | Glucose-1-phosphate ⇌ D-glucose-6-phosphate | cytosol | 5.4.2.2, 5.4.2.5 | salx:SALLE_v1c03860 or lmn:LM5578_2670 | -
Aldose 1-epimerase | D-Glucose ⇌ beta-D-Glucose | cytosol | 5.1.3.3 | synp:Syn7502_02178 or lmn:LM5578_2671 | -
Acetyl-Coa Synthetase | ATP + CoA + Acetate → PPi + AMP + Acetyl-CoA + H+ | cytosol | 6.2.1.1 | llm:llmg_0627 or lmn:LM5578_0140 | -
Itp:Oxaloacetate Carboxy-Lyase (Adding Itp; Phosphoenolpyruvate-Forming) | Oxaloacetate + ITP → CO2 + Phosphoenolpyruvate + IDP | cytosol | 4.1.1.32 | tbm:BK010_04020 | -

Subsystem: Glycolysis / Gluconeogenesis